Sulfur metabolism in Campylobacter coli 90 3
Subsystem of AGORA2 Campylobacter coli 90 3, a genome-scale metabolic model of Campylobacter coli 90 3, version 2.01. It holds 8 reactions and 8 genes.

1. S-Alkyl-L-cysteine S-oxide alkyl-sulfenate-lyase (ACOASL)
   S-Alkyl-L-cysteine S-oxide <=> 2-aminoacrylic acid + Alkyl sulfenate  (cytosol)
   Genes: FOC43_RS00630 [WP_002783851.1] or CCO10_RS04555

2. thiol-containing-reductant:hydroperoxide oxidoreductase (H2O2OR)
   2 Aryl thiol + Hydroperoxide <=> H2O + alcohol + Oxidized thiol-containing reductant (R-S-S-R)  (cytosol)
   Genes: WP_002783270.1

3. 2-mercaptoethanesulfonate,acetoacetate:NADP+ oxidoreductase (MESAAOR)
   Acetoacetate + Coenzyme M + NADP+ <=> CO2 + NADPH + 2-(2-Oxopropylthio)ethanesulfonate  (cytosol)
   Genes: WP_002783611.1

4. Sulfoacetaldehyde acetyltransferase (SACALDACT), EC 2.3.3.15
   phosphate + Sulfoacetaldehyde => Acetyl phosphate + H+ + Sulfite  (cytosol)
   Genes: CCO10_RS07415

5. AMP,sulfite:(FAD) oxidoreductase (AMPSO3OX), EC 1.8.99.2
   AMP + FAD + 2 H+ + Sulfite <=> 5-adenylyl sulfate(2-) + FADH2  (cytosol)
   MetaNetX MNXR85785

6. sulfite reductase (NADPH2) (SULRi), EC 1.8.1.2
   5 H+ + 3 NADPH + Sulfite => 3 H2O + Hydrogen sulfide + 3 NADP+  (cytosol)

7. Thiosulfate thiol sulfurtransferase (TSULST)
   2 Reduced glutathione + thiosulfate(2-) <=> Oxidized glutathione + Hydrogen sulfide + Sulfite  (cytosol)
   Genes: CCO10_RS05625
   MetaNetX MNXR84885

8. Thioredoxin reductase (EC 1.8.1.9) (TRDRr)
   H+ + NADPH + Oxidized thioredoxin <=> NADP+ + Reduced thioredoxin  (cytosol)
   Genes: CCO10_RS05765 or CCO10_RS09160
   MetaNetX MNXR84310